Lactobacillus helveticus H10 (Tjmoutinho/Lactobacillus): D-Glutamine and D-glutamate metabolism
Organism: Lactobacillus helveticus H10
3 reactions and 3 genes.
The model file names no subsystems; reactions are grouped by the subsystem or pathway that their identifiers have in BiGG, VMH, KEGG or MetaCyc, so a group may be only a fragment of its pathway.

1. glutamate racemase, EC 5.1.1.3
   L-Glutamate ⇌ D-Glutamate  (cytosol)
   Genes: 767462_._3_._peg_._449 or 767462_._3_._peg_._1430

2. UDP-N-acetylmuramoyl-L-alanine:D-glutamate ligase(ADP-forming), EC 6.3.2.9
   ATP + D-Glutamate + UDP-N-acetylmuramoyl-L-alanine → ADP + Phosphate + H+ + UDP-N-acetylmuramoyl-L-alanyl-D-glutamate  (cytosol)
   Genes: 767462_._3_._peg_._1473

3. UDP-N-acetylmuramate:L-alanine ligase (ADP-forming), EC 6.3.2.8
   ATP + L-Alanine + UDP-MurNAc → ADP + Phosphate + H+ + UDP-N-acetylmuramoyl-L-alanine  (cytosol)